ectoine degradation in Pseudomonas putida KT2440
Subsystem of RA7 (SystemsBioinformatics/pub-data), a genome-scale metabolic model of Pseudomonas putida KT2440. It holds 3 reactions and 4 genes.

1. ectoine hydrolase (RXN-18397), EC 3.5.4.44
   ectoine + H2O -> N2-acetyl-L-2,4-diaminobutanoate  (system)
   Genes: PP_4432

2. N2-acetyl-L-2,4-diaminobutanoate deacetylase (RXN-18396), EC 3.5.1.125
   N2-acetyl-L-2,4-diaminobutanoate + H2O -> acetate + L-2,4-diaminobutanoate  (system)
   Genes: PP_4423

3. diaminobutyrate--2-oxoglutarate transaminase;L-2,4-diaminobutyrate:2-ketoglutarate 4-aminotransferase;L-2,4-diaminobutyrate aminotransferase;diaminobutyrate-2-oxoglutarate transaminase (R101-RXN), EC 2.6.1.76
   2-oxoglutarate + L-2,4-diaminobutanoate <-> L-glutamate + L-aspartate-semialdehyde  (system)
   Genes: PP_2800 or PP_4223